Organism: Rattus norvegicus
Category: Metabolic
Propagated by homology from PW017274

Description
A triglyceride (TG, triacylglycerol, TAG, or triacylglyceride) is an ester derived from glycerol and three fatty acids. Triglycerides are the main constituents of body fat in humans and other animals, as well as vegetable fat. They are also present in the blood to enable the bidirectional transference of adipose fat and blood glucose from the liver, and are a major component of human skin oils (Wikipedia). De novo biosynthesis of triglycerides is also known as the phosphatidic acid pathway, and it is mainly associated with the liver and adipose tissue. All membrane-localized enzymes are coloured dark green in the image. First, dihydroxyacetone phosphate (or glycerone phosphate) from glycolysis is used by the cytosolic enzyme glycerol-3-phosphate dehydrogenase [NAD(+)] to synthesize sn-glycerol 3-phosphate. Second, the mitochondrial outer membrane enzyme glycerol-3-phosphate acyltransferase esterifies an acyl-group to the sn-1 position of sn-glycerol 3-phosphate to form 1-acyl-sn-glycerol 3-phosphate (lysophosphatidic acid or LPA). The next three steps are localized to the endoplasmic reticulum membrane. The enzyme 1-acyl-sn-glycerol-3-phosphate acyltransferase converts LPA into phosphatidic acid (1,2-diacyl-sn-glycerol 3-phosphate) by esterifying an acyl-group to the sn-2 position of the glycerol backbone. Next, magnesium-dependent phosphatidate phosphatase catalyzes the conversion of phosphatidic acid into diacylglycerol. Last, the enzyme diacylglycerol O-acyltransferase synthesizes triacylglycerol from diacylglycerol and a fatty acyl-CoA.

Steps
1. NADH + Dihydroxyacetone phosphate + Hydrogen Ion => NAD + Glycerol 3-phosphate; catalyst: Glycerol-3-phosphate dehydrogenase [NAD(+)], cytoplasmic (Gpd1l)
2. Tetradecanoyl-CoA + Glycerol 3-phosphate => Coenzyme A + LPA(14:0/0:0); catalyst: Glycerol-3-phosphate acyltransferase 2, mitochondrial (Gpat2)
3. Transport: LPA(14:0/0:0) [Mitochondrial Outer Membrane] => LPA(14:0/0:0) [Endoplasmic Reticulum Membrane]
4. LPA(14:0/0:0) + Myristoleoyl-CoA => Coenzyme A + PA(14:0/14:1(9Z)); catalyst: 1-acylglycerol-3-phosphate O-acyltransferase 1
5. PA(14:0/14:1(9Z)) + Water => DG(14:0/14:1(9Z)/0:0) + Phosphate; catalyst: Lipin 2
6. DG(14:0/14:1(9Z)/0:0) + gamma-Linolenoyl-CoA => Coenzyme A + TG(14:0/14:1(9Z)/18:3(6Z,9Z,12Z)); catalyst: Diacylglycerol O-acyltransferase (Dgat1)

Linked pathways
Glycolysis via Dihydroxyacetone phosphate

Proteins
Glycerol-3-phosphate dehydrogenase [NAD(+)] (Gpd1l, D3ZAP9); Glycerol-3-phosphate acyltransferase 2, mitochondrial (Gpat2, D3ZI76); 1-acylglycerol-3-phosphate O-acyltransferase 1; Lipin 2; Diacylglycerol O-acyltransferase 1 (Dgat1, Q9ERM3)

Metabolites
Coenzyme A; DG(14:0/14:1(9Z)/0:0); Dihydroxyacetone phosphate; Glycerol 3-phosphate; Hydrogen Ion; LPA(14:0/0:0); Myristoleoyl-CoA; NAD; NADH; PA(14:0/14:1(9Z)); Phosphate; TG(14:0/14:1(9Z)/18:3(6Z,9Z,12Z)); Tetradecanoyl-CoA; Water; gamma-Linolenoyl-CoA

Pathway: De Novo Triacylglycerol Biosynthesis TG(14:0/14:1(9Z)/18:3(6Z,9Z,12Z)) (SMP0087952, PW088971)